BiGGr 562_46745: Metabolite Repair
Organism: Escherichia coli (genome 562.46745)
8 reactions and 2 genes.
The model file names no subsystems; reactions are grouped by the subsystem or pathway that their identifiers have in BiGG, VMH, KEGG or MetaCyc, so a group may be only a fragment of its pathway.

1. NADPHX dehydratase
   ADP(3-) + (S)-NADPHX(4-) -> adenosine 5'-monophosphate(2-) + hydron + NADPH(4-) + phosphate  (cytosol)
   Genes: JBPOLEAL_04882

2. NADPH hydratase
   H2O + NADPH(4-) -> (R)-NADPHX(4-)  (cytosol)
   Genes: JBPOLEAL_02198

3. NADPHX epimerase
   (R)-NADPHX(4-) <-> (S)-NADPHX(4-)  (cytosol)
   Genes: JBPOLEAL_04882

4. NADPH hydratase
   H2O + NADPH(4-) -> (S)-NADPHX(4-)  (cytosol)
   Genes: JBPOLEAL_02198

5. NADH hydratase
   H2O + NADH(2-) -> (R)-NADHX(2-)  (cytosol)
   Genes: JBPOLEAL_02198

6. NADHX epimerase
   (S)-NADHX(2-) <-> (R)-NADHX(2-)  (cytosol)
   Genes: JBPOLEAL_04882

7. NADHX dehydratase
   ADP(3-) + (S)-NADHX(2-) -> adenosine 5'-monophosphate(2-) + hydron + NADH(2-) + phosphate  (cytosol)
   Genes: JBPOLEAL_04882

8. NADH hydratase
   H2O + NADH(2-) -> (S)-NADHX(2-)  (cytosol)
   Genes: JBPOLEAL_02198